A KEGG organism pathway
Organism: Fusobacterium vincentii 3_1_27 (Prokaryotes > Bacteria > Fusobacteriota > Fusobacterium)
Genes are placed on KEGG's reference pathway by orthology. The organism may not use every step.
Only part of this genome's gene assignments is listed here.

Reaction sequence 1 (genes listed for only part of it):
1. CO2 + D-Ribulose 1,5-bisphosphate => 3-Phospho-D-glycerate. Reaction R00024.
2. 3-Phospho-D-glycerate => 3-Phospho-D-glyceroyl phosphate. ATP + 3-Phospho-D-glycerate <=> ADP + 3-Phospho-D-glyceroyl phosphate (R01512, EC 2.7.2.3). Catalysed by phosphoglycerate kinase: HMPREF0405_00607.
3. 3-Phospho-D-glyceroyl phosphate => D-Glyceraldehyde 3-phosphate. D-Glyceraldehyde 3-phosphate + Orthophosphate + NAD+ <=> 3-Phospho-D-glyceroyl phosphate + NADH + H+ (R01061, EC 1.2.1.12). Catalysed by glyceraldehyde 3-phosphate dehydrogenase (phosphorylating): HMPREF0405_00606.
4. D-Glyceraldehyde 3-phosphate <=> Glycerone phosphate (R01015, EC 5.3.1.1). Catalysed by triosephosphate isomerase (TIM): HMPREF0405_01905.
5. D-Glyceraldehyde 3-phosphate + Glycerone phosphate => D-Fructose 1,6-bisphosphate. D-Fructose 1,6-bisphosphate <=> Glycerone phosphate + D-Glyceraldehyde 3-phosphate (R01068, EC 4.1.2.13). Catalysed by fructose-bisphosphate aldolase, class I: HMPREF0405_00369.
6. D-Fructose 1,6-bisphosphate => D-Fructose 6-phosphate. D-Fructose 1,6-bisphosphate + H2O <=> D-Fructose 6-phosphate + Orthophosphate (R00762, EC 3.1.3.11). Catalysed by fructose-1,6-bisphosphatase II: HMPREF0405_00632; fructose-1,6-bisphosphatase III: HMPREF0405_00974.
7. D-Fructose 6-phosphate + D-Glyceraldehyde 3-phosphate <=> D-Erythrose 4-phosphate + D-Xylulose 5-phosphate (R01067, EC 2.2.1.1). Catalysed by transketolase: HMPREF0405_00324, HMPREF0405_00325.
8. D-Erythrose 4-phosphate + Glycerone phosphate => Sedoheptulose 1,7-bisphosphate. Sedoheptulose 1,7-bisphosphate <=> Glycerone phosphate + D-Erythrose 4-phosphate (R01829, EC 4.1.2.13). Catalysed by fructose-bisphosphate aldolase, class I: HMPREF0405_00369.
9. From the product of step 7: D-Erythrose 4-phosphate + D-Fructose 6-phosphate => Sedoheptulose 7-phosphate + D-Glyceraldehyde 3-phosphate. Reaction R08575.
10. From the product of step 8: Sedoheptulose 1,7-bisphosphate => Sedoheptulose 7-phosphate. Reaction R01845.
11. Sedoheptulose 7-phosphate + D-Glyceraldehyde 3-phosphate <=> D-Ribose 5-phosphate + D-Xylulose 5-phosphate (R01641, EC 2.2.1.1). Catalysed by transketolase: HMPREF0405_00324, HMPREF0405_00325.
12. D-Ribose 5-phosphate <=> D-Ribulose 5-phosphate (R01056, EC 5.3.1.6). Catalysed by ribose 5-phosphate isomerase B: HMPREF0405_01351.
13. From the product of step 11: D-Xylulose 5-phosphate => D-Ribulose 5-phosphate. D-Ribulose 5-phosphate <=> D-Xylulose 5-phosphate (R01529, EC 5.1.3.1). Catalysed by ribulose-phosphate 3-epimerase: HMPREF0405_01088.
14. D-Ribulose 5-phosphate => D-Ribulose 1,5-bisphosphate. Reaction R01523.

Further reactions:
  Pyruvate => Phosphoenolpyruvate. ATP + Pyruvate + Orthophosphate <=> AMP + Phosphoenolpyruvate + Diphosphate (R00206, EC 2.7.9.1). Catalysed by pyruvate, orthophosphate dikinase: HMPREF0405_00975.
  Oxaloacetate => Phosphoenolpyruvate. ATP + Oxaloacetate <=> ADP + Phosphoenolpyruvate + CO2 (R00341, EC 4.1.1.49). Catalysed by phosphoenolpyruvate carboxykinase (ATP): HMPREF0405_00672.

This pathway is Carbon fixation in photosynthetic organisms - Fusobacterium vincentii 3_1_27.
KEGG pathway fnt00710
Class: Metabolism > Energy metabolism
